Lachnospiraceae oral taxon 107 str F0167 (ModelSEED/AGORA2_models): Cysteine Metabolism
Organism: an organism or community that the file does not name
4 reactions and 4 genes.
The model file names no subsystems; reactions are grouped by the subsystem or pathway that their identifiers have in BiGG, VMH, KEGG or MetaCyc, so a group may be only a fragment of its pathway.

1. Alanyl Aminopeptidase (Cys-Gly), EC 3.4.11.1, 3.4.11.2, 3.4.11.23, 3.4.13.-, 3.4.13.18
   L-cysteinylglycine + H2O -> L-cysteine + Glycine  (cytoplasm)
   Genes: HMPREF0491_RS12200

2. Cysteine Desulfhydrase, EC 4.4.1.1
   L-cysteine + H2O -> Hydrogen sulfide + Ammonium + Pyruvate  (cytoplasm)
   Genes: HMPREF0491_RS07965 or HMPREF0491_RS02590

3. cysteine synthase, EC 2.5.1.47
   O-Acetyl-L-serine + Hydrogen sulfide -> Acetate + L-cysteine + H+  (cytoplasm)
   Genes: HMPREF0491_RS03665

4. 3, 5-Bisphosphate Nucleotidase, EC 3.1.3.7, 3.1.3.97
   H2O + adenosine 3,5-bismonophosphate(4-) -> AMP + phosphate  (cytoplasm)

Genes: HMPREF0491_RS12200, HMPREF0491_RS07965, HMPREF0491_RS02590, HMPREF0491_RS03665